Gut microbiome atlas model msp_0706: Reactions with no subsystem (part 2 of 2)
Organism: Dorea sp. Marseille-P4003 (metagenomic species pangenome msp_0706)
427 reactions.

reaction | equation | compartment | EC | gene rule | PMID
Undecaprenyl-diphospho-N-acetylmuramoyl-(N-acetylglucosamine)- | ATP + NH3 + Undecaprenyl-diphospho-N-acetylmuramoyl--N-acetylglucosamine-L-ala-D-glu-meso-2-6-diaminopimeloyl-D-ala-D-ala → ADP + Phosphate + H+ + Undecaprenyl-diphospho-N-acetylmuramoyl-(N-acetylglucosamine)-L-alanyl-D-glutaminyl-meso-2,6-diaminopimeloyl-D-alanyl-D-alanine | cytosol | 6.3.1.2 | - | -
Gal-beta1->3GalNAc-beta1->4Gal-beta1->4Glc-beta1->1'Cer | H2O + GA1 → Galactose + GA2 | cytosol | 3.2.1.23 | - | -
beta-D-Galactosyl-1,4-beta-D-glucosylceramide | H2O + GA2 → N-Acetyl-D-chondrosamine + LacCer | cytosol | 3.2.1.52 | - | -
Acylneuraminyl hydrolase | H2O + GQ1 → Neu5Ac + GT1b | cytosol | 3.2.1.18 | - | -
rxn03467 | H2O + GT1b → Neu5Ac + GD1b | cytosol | 3.2.1.18 | - | -
rxn03548 | trans-3-Chloro-2-propene-1-ol → 2 H+ + 3-Chloroallyl aldehyde | cytosol | 1.1.1.1 | - | -
ADPglucose:sn-glycerol-3-phosphate 2-beta-D-glucosyltransferase | H2O + 3-Chloroallyl aldehyde → 3 H+ + cis-3-Chloroacrylic acid | cytosol | 1.2.1.3 | - | -
rxn03549 | cis-3-Chloro-2-propene-1-ol → 2 H+ + 3-Chloroallyl aldehyde | cytosol | 1.1.1.1 | - | -
beta-D-Galactopyranosyl-(13)-N-acetyl-D-hexosamine:phosphate | Phosphate + H+ + Lacto-N-biose ⇌ N-Acetyl-D-glucosamine + D-Galactose 1-phosphate | cytosol | 2.4.1.211 | - | -
D-galactose 1-phosphatase | H2O + D-Galactose 1-phosphate → Phosphate + H+ + Galactose | cytosol | 3.1.3.10 | - | -
trans-hexaprenyltranstransferase | Isopentenyldiphosphate + all-trans-Hexaprenyl diphosphate → PPi + all-trans-Heptaprenyl diphosphate | cytosol | 2.5.1.30 | - | -
di-trans,poly-cis-decaprenyl-diphosphate:isopentenyl-diphosphate | Isopentenyldiphosphate + all trans Decaprenyl diphosphate → PPi + Bactoprenyl diphosphate | cytosol | 2.5.1.31 | - | -
murein polymerizing transglycosylase 2 (three linked units) | Undecaprenyl-diphospho-N-acetylmuramoyl--N-acetylglucosamine-L-ala-D-glu-meso-2-6-diaminopimeloyl-D-ala-D-ala + two linked disacharide pentapeptide murein units (uncrosslinked, middle of chain) ⇌ Bactoprenyl diphosphate + three linked disacharide pentapeptide murein units (uncrosslinked, middle of chain) | cytosol | - | - | -
murein crosslinking transpeptidase 1A:(A2pm->D-ala) (periplasm) | three linked disacharide pentapeptide murein units (uncrosslinked, middle of chain) ⇌ 2 D-Alanine + three disacharide linked murein units (pentapeptide crosslinked tetrapeptide (A2pm->D-ala) tetrapeptide corsslinked tetrapeptide (A2pm->D-ala)) (middle of chain) | cytosol | - | - | -
murein D,D-carboxypeptidase (murein5px4p) (periplasm) | H2O + two disacharide linked murein units, pentapeptide crosslinked tetrapeptide (A2pm->D-ala) (middle of chain) ⇌ D-Alanine + two disacharide linked murein units, tetrapeptide corsslinked tetrapeptide (A2pm->D-ala) (middle of chain) | cytosol | 3.4.16.4 | - | -
murein D,D-carboxypeptidase (murein5px4px4p) (periplasm) | H2O + three disacharide linked murein units (pentapeptide crosslinked tetrapeptide (A2pm->D-ala) tetrapeptide corsslinked tetrapeptide (A2pm->D-ala)) (middle of chain) ⇌ D-Alanine + three disacharide linked murein units (tetrapeptide crosslinked tetrapeptide (A2pm->D-ala) & tetrapeptide corsslinked tetrapeptide (A2pm->D-ala)) (middle of chain) | cytosol | 3.4.16.4 | - | -
murein D,D-carboxypeptidase (murein5p5p) (periplasm) | H2O + two linked disacharide pentapeptide murein units (uncrosslinked, middle of chain) ⇌ D-Alanine + two linked disacharide pentapeptide and tetrapeptide murein units (uncrosslinked, middle of chain) | cytosol | 3.4.16.4 | - | -
murein D,D-carboxypeptidase (murein5p4p) (periplasm) | H2O + two linked disacharide pentapeptide and tetrapeptide murein units (uncrosslinked, middle of chain) ⇌ D-Alanine + two linked disacharide tetrapeptide murein units (uncrosslinked, middle of chain) | cytosol | 3.4.16.4 | - | -
murein D,D-carboxypeptidase (murein5p3p) (periplasm) | H2O + two linked disacharide pentapeptide and tripeptide murein units (uncrosslinked, middle of chain) ⇌ D-Alanine + two linked disacharide tetrapeptide and tripeptide murein units (uncrosslinked, middle of chain) | cytosol | 3.4.16.4 | - | -
murein L,D-carboxypeptidase (murein4p4p) (periplasm) | H2O + two linked disacharide tetrapeptide murein units (uncrosslinked, middle of chain) ⇌ D-Alanine + two linked disacharide tetrapeptide and tripeptide murein units (uncrosslinked, middle of chain) | cytosol | 3.4.17.13 | - | -
murein L,D-carboxypeptidase (murein4p3p) (periplasm) | H2O + two linked disacharide tetrapeptide and tripeptide murein units (uncrosslinked, middle of chain) ⇌ D-Alanine + two linked disacharide tripeptide murein units (uncrosslinked, middle of chain) | cytosol | 3.4.17.13 | - | -
murein D,D-endopeptidase (murein5px4p) (periplasm) | H2O + two disacharide linked murein units, pentapeptide crosslinked tetrapeptide (A2pm->D-ala) (middle of chain) ⇌ two linked disacharide pentapeptide and tetrapeptide murein units (uncrosslinked, middle of chain) | cytosol | - | - | -
5'-ribonucleotide phosphohydrolase | H2O + 5'-Ribonucleotide → Phosphate + H+ + Ribonucleoside | cytosol | 3.1.3.5 | - | -
S-prenyl-L-cysteine:oxygen oxidoreductase | H2O + O2 + Prenyl-L-cysteine → H2O2 + L-Cysteine + Prenal | cytosol | 1.8.3.5 | - | -
FACOAL140(ISO) | ATP + CoA + H+ + fa1 → PPi + AMP + fa1coa | cytosol | 6.2.1.3 | - | -
FACOAL150(anteiso) | ATP + CoA + H+ + fa4 → PPi + AMP + fa4coa | cytosol | 6.2.1.3 | - | -
FACOAL150(ISO) | ATP + CoA + H+ + fa3 → PPi + AMP + fa3coa | cytosol | 6.2.1.3 | - | -
FACOAL160(ISO) | ATP + CoA + H+ + fa6 → PPi + AMP + fa6coa | cytosol | 6.2.1.3 | - | -
FACOAL170(anteiso) | ATP + CoA + H+ + fa12 → PPi + AMP + fa12coa | cytosol | 6.2.1.3 | - | -
FACOAL170(ISO) | ATP + CoA + H+ + fa11 → PPi + AMP + fa11coa | cytosol | 6.2.1.3 | - | -
Chloride:hydrogen-peroxide oxidoreductase | H2O2 + 2 Cl- + 2 RH ⇌ 2 H2O + 2 RCl | cytosol | 1.11.1.10 | - | -
chloride:hydrogen-peroxide oxidoreductase | H2O2 + Cl- + RH ⇌ 2 H2O + RCl | cytosol | 1.11.1.10 | - | -
Acyl-CoA hydrolase | H2O + Acyl-CoA → CoA + Carboxylic acid + H+ | cytosol | 3.1.2.18, 3.1.2.19, 3.1.2.20 | - | -
Aldehyde:NAD+ oxidoreductase | H2O + NAD + RCHO → NADH + Carboxylic acid + 2 H+ | cytosol | 1.2.1.3 | - | -
Acyl phosphate phosphohydrolase | H2O + Acyl phosphate → Phosphate + Carboxylic acid + 2 H+ | cytosol | 3.6.1.7 | - | -
Secondary_alcohol:NAD+ oxidoreductase | NADH + H+ + Ketone → NAD + Secondary alcohol | cytosol | 1.1.1.1 | - | -
Orthophosphoric-monoester phosphohydrolase (alkaline optimum) | H2O + Phosphate monoester → Phosphate + Alcohol + H+ | cytosol | 3.1.3.1, 3.1.3.2 | - | -
Dethiobiotin:sulfur sulfurtransferase | 2 S-Adenosyl-L-methionine + S + Dethiobiotin → 2 L-Methionine + BIOT + 2 5'-Deoxyadenosine | cytosol | 2.8.1.6 | - | -
L-Histidinal:NAD+ oxidoreductase | 2 NADH + H+ + L-Histidine → H2O + 2 NAD + L-Histidinal | cytosol | 1.1.1.23 | - | -
2-Lysophosphatidylcholine acylhydrolase | 2 H2O + Lecithin → 2 Carboxylic acid + 2 H+ + Glycerophosphocholine | cytosol | 3.1.1.5 | - | -
(S)-2-Hydroxy-acid:oxygen 2-oxidoreductase | O2 + (S)-2-Hydroxyacid → H2O2 + 2-Oxo acid | cytosol | 1.1.3.15 | - | -
rxn05778 | NADH + NH3 + 2-Oxo acid → H2O + NAD + alpha-Amino acid | cytosol | 1.4.1.1, 1.4.1.2, 1.4.1.3, 1.4.1.4, 1.4.1.5, 1.4.1.7, 1.4.1.8, 1.4.1.9, 1.4.1.10, 1.4.1.12, 1.4.1.15, 1.4.1.19, 1.4.1.20 | - | -
rxn05779 | NADPH + NH3 + 2-Oxo acid → H2O + NADP + alpha-Amino acid | cytosol | 1.4.1.1, 1.4.1.2, 1.4.1.3, 1.4.1.4, 1.4.1.5, 1.4.1.7, 1.4.1.8, 1.4.1.9, 1.4.1.10, 1.4.1.12, 1.4.1.15, 1.4.1.19, 1.4.1.20 | - | -
triacylglycerol acylhydrolase | H2O + Triglyceride → Carboxylic acid + H+ + 1,2-Diacyl-sn-glycerol | cytosol | 3.1.1.3, 3.1.1.34, 3.1.1.79 | - | -
1,2-Diacyl-sn-glycerol acylhydrolase | H2O + 1,2-Diacyl-sn-glycerol → Carboxylic acid + H+ + 2-Glyceride | cytosol | 3.1.1.3 | - | -
acyl-[acyl-carrier-protein]:NAD+ oxidoreductase | NADH + H+ + trans-2,3-Dehydroacyl-[acyl-carrier protein] → NAD + Acyl-[acyl-carrier protein] | cytosol | 1.3.1.9 | - | -
NADH:ubiquinone oxidoreductase | NADH + H+ + Q → NAD + QH2 | cytosol | 1.6.5.3 | - | -
UDP-N-acetyl-D-glucosamine:phosphatidylinositol | UDP-N-acetylglucosamine + 1-Phosphatidyl-myo-inositol ⇌ UDP + N-Acetyl-D-glucosaminylphosphatidylinositol | cytosol | 2.4.1.198 | - | -
rxn06285 | S-Adenosyl-L-methionine + DNA adenine → S-Adenosyl-homocysteine + H+ + DNA 6-methylaminopurine | cytosol | 2.1.1.72 | - | -
tRNA-uridine uracilmutase | tRNA uridine → tRNA pseudouridine | cytosol | 5.4.99.12 | - | -
alpha-L-fucoside fucohydrolase | H2O + alpha-L-Fucoside → Alcohol + L-Fucose | cytosol | 3.2.1.51 | - | -
ADP-D-ribosyl-[dinitrogen reductase] ADPribosylhydrolase | H2O + ADP-D-ribosyl-[dinitrogen reductase] ⇌ ADP-D-ribose + [Dinitrogen reductase] | cytosol | 3.2.2.24 | - | -
rxn06394 | H2O + GM3 → Neu5Ac + LacCer | cytosol | 3.2.1.18 | - | -
tRNA-guanine:queuine tRNA-ribosyltransferase | Base Q + tRNA guanine → H+ + Guanine + tRNA queuine | cytosol | 2.4.2.29 | - | -
NADH:protein-disulfide oxidoreductase | NAD + Protein dithiol → NADH + H+ + Protein disulfide | cytosol | 1.8.1.8 | - | -
NADPH:protein-disulfide oxidoreductase | NADP + Protein dithiol ⇌ NADPH + H+ + Protein disulfide | cytosol | 1.8.1.8 | - | -
S-(2-Hydroxyacyl)glutathione hydrolase | H2O + S-(2-Hydroxyacyl)glutathione → GSH + 2-Hydroxy carboxylate | cytosol | 3.1.2.6 | - | -
arsenate reductase | 2 GSH + 2 H+ + Arsenate ⇌ H2O + Oxidized glutathione + Arsenite | cytosol | 1.20.4.1 | - | -
(5-Glutamyl)-peptide:amino-acid 5-glutamyltransferase | H+ + Amino acid + (5-L-Glutamyl)-peptide ⇌ Peptide + 5-L-Glutamyl amino acid | cytosol | 2.3.2.2 | - | -
(5-Glutamyl)-peptide:amino-acid 5-glutamyltransferase | H+ + Se-Methylselenocysteine + (5-L-Glutamyl)-peptide ⇌ 5-L-Glutamyl-Se-methylselenocysteine + Peptide | cytosol | 2.3.2.2 | - | -
Aminoacyl-tRNA aminoacylhydrolase | H2O + N-Substituted aminoacyl-tRNA → H+ + tRNA + N-Substituted amino acid | cytosol | 3.1.1.29 | - | -
Digalactosyl-diacylglycerol galactohydrolase | H2O + DGDG → Galactose + MGDG | cytosol | 3.2.1.22 | - | -
rxn06760 | H2O + GD1a → Neu5Ac + GM1 | cytosol | 3.2.1.18 | - | -
D-Galactosyl-N-acetyl-D-galactosaminyl-(N-acetylneuraminyl)-D- | H2O + GM1 → Galactose + GM2 | cytosol | 3.2.1.23 | - | -
rxn06752 | H2O + GM2 → Neu5Ac + GA2 | cytosol | 3.2.1.18 | - | -
Cyanoglycoside glucohydrolase | H2O + Cyanoglycoside → D-Glucose + Cyanohydrin | cytosol | 3.2.1.21 | - | -
rxn06889 | cis-3-Chloro-2-propene-1-ol → 2 H+ + cis-3-Chloroallyl aldehyde | cytosol | 1.1.1.1 | - | -
rubredoxin:superoxide oxidoreductase | 2 H+ + O2- + Reduced rubredoxin ⇌ H2O2 + Oxidized rubredoxin | cytosol | 1.15.1.2 | - | -
N-carbamoyl-L-amino acid amidohydrolase | H2O + H+ + N-Carbamoyl-L-amino acid ⇌ CO2 + NH3 + L-Amino acid | cytosol | 3.5.1.87 | - | -
rxn07056 | H2O + Amide → NH3 + Carboxylic acid | cytosol | 3.5.1.1, 3.5.1.2, 3.5.1.3, 3.5.1.4, 3.5.1.5, 3.5.1.6, 3.5.1.12, 3.5.1.19, 3.5.1.20, 3.5.1.29, 3.5.1.30, 3.5.1.35, 3.5.1.38, 3.5.1.42, 3.5.1.43, 3.5.1.44 | - | -
rxn07059 | NH3 + Amide → H2O + H+ + Amidines | cytosol | 3.5.3.5, 3.5.3.6, 3.5.3.9, 3.5.3.12, 3.5.3.13 | - | -
FAD AMP-lyase (cyclic-FMN-forming) | AMP + Riboflavin cyclic-4',5'-phosphate → FAD | cytosol | 4.6.1.15 | - | -
rxn07846 | 2 GTP ⇌ 2 PPi + cdiGMP | cytosol | 4.6.1.- | - | -
3-oxoacyl-[acyl-carrier-protein] reductase (n-C12:1) | NADPH + H+ + 3-oxo-cis-dodec-5-enoyl-[acyl-carrier protein] → NADP + (R)-3-hydroxy-cis-dodec-5-enoyl-[acyl-carrier protein] | cytosol | 1.1.1.100 | - | -
3-oxoacyl-[acyl-carrier-protein] reductase (n-C14:1) | NADPH + H+ + 3-oxo-cis-myristol-7-eoyl-[acyl-carrier protein] → NADP + (R)-3-hydroxy-cis-myristol-7-eoyl-[acyl-carrier protein] | cytosol | 1.1.1.100 | - | -
3-oxoacyl-[acyl-carrier-protein] reductase (n-C16:1) | NADPH + H+ + 3-oxo-cis-palm-9-eoyl-[acyl-carrier protein] → NADP + (R)-3-hydroxy-cis-palm-9-eoyl-[acyl-carrier protein] | cytosol | 1.1.1.100 | - | -
3-oxoacyl-[acyl-carrier-protein] reductase (n-C18:0) | NADPH + H+ + 3-Oxooctadecanoyl-[acyl-carrier protein] → NADP + R-3-Hydroxyoctadecanoyl-acyl-carrierprotein- | cytosol | 1.1.1.100 | - | -
3-oxoacyl-[acyl-carrier-protein] reductase (n-C18:1) | NADPH + H+ + 3-oxo-cis-vacc-11-enoyl-[acyl-carrier protein] → NADP + (R)-3-hydroxy-cis-vacc-11-enoyl-[acyl-carrier protein] | cytosol | 1.1.1.100 | - | -
3-oxoacyl-[acyl-carrier-protein] reductase (n-C4:0) | NADPH + H+ + Acetoacetyl-ACP → NADP + (R)-3-Hydroxyacyl-[acyl-carrier protein] | cytosol | 1.1.1.100 | - | -
Arbutin 6-phosphate glucohydrolase | H2O + Arbutin-6P → D-glucose-6-phosphate + Quinol | cytosol | 3.2.1.86 | - | -
allantoate amidohydrolase | 2 H2O + 2 H+ + Allantoate → CO2 + 2 NH3 + Ureidoglycolate | cytosol | 3.5.3.9 | - | -
4-amino-2-methyl-5-phosphomethylpyrimidine synthetase | H2O + NAD + AIR → NADH + 2 Formate + 4 H+ + 4-Amino-5-phosphomethyl-2-methylpyrimidine | cytosol | - | - | -
Biotin synthase | S-Adenosyl-L-methionine + S + Dethiobiotin → L-Methionine + H+ + BIOT + 5'-Deoxyadenosine | cytosol | 2.8.1.6 | - | -
diacylglycerol kinase (n-C12:0) | ATP + 1,2-Diacyl-sn-glycerol didodecanoyl → ADP + 1,2-didodecanoyl-sn-glycerol 3-phosphate | cytosol | 2.7.1.107 | - | -
diacylglycerol kinase (n-C14:0) | ATP + 1,2-Diacyl-sn-glycerol ditetradecanoyl → ADP + 1,2-ditetradecanoyl-sn-glycerol 3-phosphate | cytosol | 2.7.1.107 | - | -
diacylglycerol kinase (n-C14:1) | ATP + 1,2-Diacyl-sn-glycerol ditetradec-7-enoyl → ADP + 1,2-ditetradec-7-enoyl-sn-glycerol 3-phosphate | cytosol | 2.7.1.107 | - | -
diacylglycerol kinase (n-C16:0) | ATP + 1,2-Diacyl-sn-glycerol dihexadecanoyl → ADP + 1,2-dihexadecanoyl-sn-glycerol 3-phosphate | cytosol | 2.7.1.107 | - | -
diacylglycerol kinase (n-C16:1) | ATP + 1,2-Diacyl-sn-glycerol dihexadec-9-enoyl → ADP + 1,2-dihexadec-9-enoyl-sn-glycerol 3-phosphate | cytosol | 2.7.1.107 | - | -
diacylglycerol kinase (n-C18:0) | ATP + 1,2-Diacyl-sn-glycerol dioctadecanoyl → ADP + 1,2-dioctadecanoyl-sn-glycerol 3-phosphate | cytosol | 2.7.1.107 | - | -
diacylglycerol kinase (n-C18:1) | ATP + 1,2-Diacyl-sn-glycerol dioctadec-11-enoyl → ADP + 1,2-dioctadec-11-enoyl-sn-glycerol 3-phosphate | cytosol | 2.7.1.107 | - | -
enoyl-[acyl-carrier-protein] reductase (NADH) (n-C12:1) | NADH + H+ + trans-3-cis-5-dodecenoyl-[acyl-carrier protein] → NAD + cis-dodec-5-enoyl-[acyl-carrier protein] | cytosol | 1.3.1.9 | - | -
enoyl-[acyl-carrier-protein] reductase (NADH) (n-C14:1) | NADH + H+ + trans-3-cis-7-myristoleoyl-[acyl-carrier protein] → NAD + Tetradecenoyl-ACP | cytosol | 1.3.1.9 | - | -
enoyl-[acyl-carrier-protein] reductase (NADH) (n-C16:1) | NADH + H+ + trans-3-cis-9-palmitoleoyl-[acyl-carrier protein] → NAD + Hexadecenoyl-ACP | cytosol | 1.3.1.9 | - | -
enoyl-[acyl-carrier-protein] reductase (NADH) (n-C18:0) | NADH + H+ + trans-octadec-2-enoyl-[acyl-carrier protein] → NAD + Octadecanoyl-ACP | cytosol | 1.3.1.9 | - | -
enoyl-[acyl-carrier-protein] reductase (NADH) (n-C18:1) | NADH + H+ + trans-3-cis-11-vacceoyl-[acyl-carrier protein] → NAD + Octadecenoyl-ACP | cytosol | 1.3.1.9 | - | -
fatty-acid-CoA ligase (decanoate transport via vectoral Co-A coupling) | ATP + CoA + H+ + Decanoate → PPi + AMP + Decanoyl-CoA | cytosol | 6.2.1.3 | - | -
fatty-acid-CoA ligase (hexanoate transport via vectoral Co-A coupling) | ATP + CoA + H+ + Hexanoate → PPi + AMP + Hexanoyl-CoA | cytosol | 6.2.1.3 | - | -
fatty-acid-CoA ligase (octanoate transport via vectoral Co-A coupling) | ATP + CoA + H+ + octanoate → PPi + AMP + Octanoyl-CoA | cytosol | 6.2.1.3 | - | -
Glycerophosphodiester phosphodiesterase (Glycerophosphoserine) | H2O + Glycerophosphoserine → L-Serine + Glycerol-3-phosphate | cytosol | 3.1.4.46 | - | -
Lysophospholipase L1 (2-acylglycerophosphoethanolamine, n-C12:0) (periplasm) | H2O + 1-Acyl-sn-glycero-3-phosphoethanolamine dodecanoyl → H+ + Glycerophosphoethanolamine + ddca | cytosol | 3.1.1.5 | - | -
Lysophospholipase L1 (2-acylglycerophosphoethanolamine, n-C14:0) (periplasm) | H2O + 1-Acyl-sn-glycero-3-phosphoethanolamine tetradecanoyl → H+ + Glycerophosphoethanolamine + Myristic acid | cytosol | 3.1.1.5 | - | -
Lysophospholipase L1 (2-acylglycerophosphoethanolamine, n-C14:1) (periplasm) | H2O + 1-Acyl-sn-glycero-3-phosphoethanolamine tetradec-7-enoyl → H+ + Glycerophosphoethanolamine + tetradecenoate | cytosol | 3.1.1.5 | - | -
Lysophospholipase L1 (2-acylglycerophosphoethanolamine, n-C16:0) (periplasm) | H2O + 1-Acyl-sn-glycero-3-phosphoethanolamine hexadecanoyl → H+ + Palmitate + Glycerophosphoethanolamine | cytosol | 3.1.1.5 | - | -
Lysophospholipase L1 (2-acylglycerophosphoethanolamine, n-C16:1) (periplasm) | H2O + 1-Acyl-sn-glycero-3-phosphoethanolamine hexadec-9-enoyl → H+ + Glycerophosphoethanolamine + hexadecenoate | cytosol | 3.1.1.5 | - | -
Lysophospholipase L1 (2-acylglycerophosphoethanolamine, n-C18:0) (periplasm) | H2O + H+ + L-2-Lysophosphatidylethanolamine → Glycerophosphoethanolamine + ocdca | cytosol | 3.1.1.5 | - | -
Lysophospholipase L1 (2-acylglycerophosphoethanolamine, n-C18:1) (periplasm) | H2O + L-2-Lysophosphatidylethanolamine → H+ + Glycerophosphoethanolamine + octadecenoate | cytosol | 3.1.1.5 | - | -
Lysophospholipase L1 (2-acylglycerophosphoglycerol, n-C12:0) (periplasm) | H2O + 1-Acyl-sn-glycero-3-phosphoglycerol dodecanoyl → H+ + ddca + Glycerophosphoglycerol | cytosol | 3.1.1.5 | - | -
Glycerophosphodiester phosphodiesterase (Glycerophosphoglycerol) | H2O + Glycerophosphoglycerol → Glycerol-3-phosphate + Glycerol | cytosol | 3.1.4.46 | - | -
Lysophospholipase L1 (2-acylglycerophosphoglycerol, n-C14:0) (periplasm) | H2O + 1-Acyl-sn-glycero-3-phosphoglycerol tetradecanoyl → H+ + Glycerophosphoglycerol + Myristic acid | cytosol | 3.1.1.5 | - | -
Lysophospholipase L1 (2-acylglycerophosphoglycerol, n-C14:1) (periplasm) | H2O + 1-Acyl-sn-glycero-3-phosphoglycerol tetradec-7-enoyl → H+ + Glycerophosphoglycerol + tetradecenoate | cytosol | 3.1.1.5 | - | -
Lysophospholipase L1 (2-acylglycerophosphoglycerol, n-C16:0) (periplasm) | H2O + 1-Acyl-sn-glycero-3-phosphoglycerol hexadecanoyl → H+ + Palmitate + Glycerophosphoglycerol | cytosol | 3.1.1.5 | - | -
Lysophospholipase L1 (2-acylglycerophosphoglycerol, n-C16:1) (periplasm) | H2O + 1-Acyl-sn-glycero-3-phosphoglycerol hexadec-9-enoyl → H+ + Glycerophosphoglycerol + hexadecenoate | cytosol | 3.1.1.5 | - | -
Lysophospholipase L1 (2-acylglycerophosphoglycerol, n-C18:0) (periplasm) | H2O + 1-Acyl-sn-glycero-3-phosphoglycerol octadecanoyl → H+ + ocdca + Glycerophosphoglycerol | cytosol | 3.1.1.5 | - | -
Lysophospholipase L1 (2-acylglycerophosphoglycerol, n-C18:1) (periplasm) | H2O + 1-Acyl-sn-glycero-3-phosphoglycerol octadec-11-enoyl → H+ + Glycerophosphoglycerol + octadecenoate | cytosol | 3.1.1.5 | - | -
Lysophospholipase L2 (2-acylglycerophosphotidate, n-C12:0) | H2O + 2-dodecanoyl-sn-glycerol 3-phosphate → H+ + Glycerol-3-phosphate + ddca | cytosol | 3.1.1.5 | - | -
Lysophospholipase L2 (2-acylglycerophosphotidate, n-C14:0) | H2O + 2-tetradecanoyl-sn-glycerol 3-phosphate → H+ + Glycerol-3-phosphate + Myristic acid | cytosol | 3.1.1.5 | - | -
Lysophospholipase L2 (2-acylglycerophosphotidate, n-C14:1) | H2O + 2-tetradec-7-enoyl-sn-glycerol 3-phosphate → H+ + Glycerol-3-phosphate + tetradecenoate | cytosol | 3.1.1.5 | - | -
Lysophospholipase L2 (2-acylglycerophosphotidate, n-C16:0) | H2O + 2-hexadecanoyl-sn-glycerol 3-phosphate → H+ + Glycerol-3-phosphate + Palmitate | cytosol | 3.1.1.5 | - | -
Lysophospholipase L2 (2-acylglycerophosphotidate, n-C16:1) | H2O + 2-hexadec-9-enoyl-sn-glycerol 3-phosphate → H+ + Glycerol-3-phosphate + hexadecenoate | cytosol | 3.1.1.5 | - | -
Lysophospholipase L2 (2-acylglycerophosphotidate, n-C18:0) | H2O + 2-octadecanoyl-sn-glycerol 3-phosphate → H+ + Glycerol-3-phosphate + ocdca | cytosol | 3.1.1.5 | - | -
Lysophospholipase L2 (2-acylglycerophosphotidate, n-C18:1) | H2O + 2-octadec-11-enoyl-sn-glycerol 3-phosphate → H+ + Glycerol-3-phosphate + octadecenoate | cytosol | 3.1.1.5 | - | -
Lysophospholipase L2 (2-acylglycerophosphoethanolamine, n-C12:0) | H2O + 2-Acyl-sn-glycero-3-phosphoethanolamine dodecanoyl → H+ + Glycerophosphoethanolamine + ddca | cytosol | 3.1.1.5 | - | -
Lysophospholipase L2 (2-acylglycerophosphoethanolamine, n-C14:0) | H2O + 2-Acyl-sn-glycero-3-phosphoethanolamine tetradecanoyl → H+ + Glycerophosphoethanolamine + Myristic acid | cytosol | 3.1.1.5 | - | -
Lysophospholipase L2 (2-acylglycerophosphoethanolamine, n-C14:1) | H2O + 2-Acyl-sn-glycero-3-phosphoethanolamine tetradec-7-enoyl → H+ + Glycerophosphoethanolamine + tetradecenoate | cytosol | 3.1.1.5 | - | -
Lysophospholipase L2 (2-acylglycerophosphoethanolamine, n-C16:0) | H2O + 2-Acyl-sn-glycero-3-phosphoethanolamine (n-C16:0) → H+ + Palmitate + Glycerophosphoethanolamine | cytosol | 3.1.1.5 | - | -
Lysophospholipase L2 (2-acylglycerophosphoethanolamine, n-C16:1) | H2O + 2-Acyl-sn-glycero-3-phosphoethanolamine hexadec-9-enoyl → H+ + Glycerophosphoethanolamine + hexadecenoate | cytosol | 3.1.1.5 | - | -
Lysophospholipase L2 (2-acylglycerophosphoethanolamine, n-C18:0) | H2O + 2-Acyl-sn-glycero-3-phosphoethanolamine (n-C18:0) → H+ + Glycerophosphoethanolamine + ocdca | cytosol | 3.1.1.5 | - | -
Lysophospholipase L2 (2-acylglycerophosphoethanolamine, n-C18:1) | H2O + 2-Acyl-sn-glycero-3-phosphoethanolamine octadec-11-enoyl → H+ + Glycerophosphoethanolamine + octadecenoate | cytosol | 3.1.1.5 | - | -
Lysophospholipase L2 (2-acylglycerophosphoglycerol, n-C12:0) | H2O + 2-Acyl-sn-glycero-3-phosphoglycerol dodecanoyl → H+ + ddca + Glycerophosphoglycerol | cytosol | 3.1.1.5 | - | -
Lysophospholipase L2 (2-acylglycerophosphoglycerol, n-C14:0) | H2O + 2-Acyl-sn-glycero-3-phosphoglycerol tetradecanoyl → H+ + Glycerophosphoglycerol + Myristic acid | cytosol | 3.1.1.5 | - | -
Lysophospholipase L2 (2-acylglycerophosphoglycerol, n-C14:1) | H2O + 2-Acyl-sn-glycero-3-phosphoglycerol tetradec-7-enoyl → H+ + Glycerophosphoglycerol + tetradecenoate | cytosol | 3.1.1.5 | - | -
Lysophospholipase L2 (2-acylglycerophosphoglycerol, n-C16:0) | H2O + 2-Acyl-sn-glycero-3-phosphoglycerol hexadecanoyl → H+ + Palmitate + Glycerophosphoglycerol | cytosol | 3.1.1.5 | - | -
Lysophospholipase L2 (2-acylglycerophosphoglycerol, n-C16:1) | H2O + 2-Acyl-sn-glycero-3-phosphoglycerol hexadec-9-enoyl → H+ + Glycerophosphoglycerol + hexadecenoate | cytosol | 3.1.1.5 | - | -
Lysophospholipase L2 (2-acylglycerophosphoglycerol, n-C18:0) | H2O + 2-Acyl-sn-glycero-3-phosphoglycerol octadecanoyl → H+ + ocdca + Glycerophosphoglycerol | cytosol | 3.1.1.5 | - | -
Lysophospholipase L2 (2-acylglycerophosphoglycerol, n-C18:1) | H2O + 2-Acyl-sn-glycero-3-phosphoglycerol octadec-11-enoyl → H+ + Glycerophosphoglycerol + octadecenoate | cytosol | 3.1.1.5 | - | -
Lysyl-tRNA synthetase | ATP + L-Lysine + H+ + tRNA(Lys) → PPi + AMP + L-Lysine-tRNA (Lys) | cytosol | 6.1.1.6 | - | -
murein L,D-carboxypeptidase (murein5px4p) (periplasm) | H2O + two disacharide linked murein units, pentapeptide crosslinked tetrapeptide (A2pm->D-ala) (middle of chain) ⇌ Ala-Ala + two disacharide linked murein units, tripeptide crosslinked tetrapeptide (A2pm->D-ala) (middle of chain) | cytosol | 3.4.17.13 | - | -
murein L,D-carboxypeptidase (murein5p5p) (periplasm) | H2O + two linked disacharide pentapeptide murein units (uncrosslinked, middle of chain) ⇌ Ala-Ala + two linked disacharide pentapeptide and tripeptide murein units (uncrosslinked, middle of chain) | cytosol | 3.4.17.13 | - | -
murein L,D-carboxypeptidase (murein5px3p) (periplasm) | H2O + two disacharide linked murein units, pentapeptide corsslinked tripeptide (A2pm->A2pm) (middle of chain) ⇌ Ala-Ala + two disacharide linked murein units, tripeptide crosslinked tripeptide (A2pm->A2pm) (middle of chain) | cytosol | 3.4.17.13 | - | -
5'-nucleotidase (dIMP) | H2O + dIMP → Phosphate + H+ + Deoxyinosine | cytosol | 3.1.3.5 | - | -
Nucleoside triphosphate tripolyhydrolase | H2O + GTP → H+ + Guanosine + Triphosphate | cytosol | 3.1.5.1 | - | -
polyphosphate kinase | ATP + Phosphate + H+ ⇌ ADP + PPi | cytosol | 2.7.4.1 | - | -
UDP-N-acetyl-D-glucosamine pyrophosphohydrolase (periplasm) | H2O + UDP-N-acetylglucosamine → UMP + N-Acetyl-D-glucosamine1-phosphate | cytosol | 3.6.1.45 | - | -
N-acetyl-D-glucosamine 1-phosphatase (periplasm) | H2O + N-Acetyl-D-glucosamine1-phosphate → Phosphate + H+ + N-Acetyl-D-glucosamine | cytosol | 3.1.3.10 | - | -
UDPgalactose pyrophosphohydrolase | H2O + UDP-galactose → UMP + D-Galactose 1-phosphate | cytosol | 3.6.1.45 | - | -
UDP-D-glucuronate pyrophosphohydrolase (periplasm) | H2O + UDPglucuronate → UMP + D-Glucuronate 1-phosphate | cytosol | 3.6.1.45 | - | -
1,4-alpha-glucan branching enzyme | Amylose ⇌ Glycogen | cytosol | 2.4.1.18 | - | -
cpd00155 phosphorylase | Phosphate + H+ + Glycogen ⇌ Glucose-1-phosphate + glycogen(n-1) | cytosol | 2.4.1.1 | - | -
glycogen phosphorylase | Phosphate + H+ + branching glycogen ⇌ Glucose-1-phosphate + glycogen(n-1)branch | cytosol | 2.4.1.1 | - | -
glycogen synthase (ADPGlc) | ADPglucose + glycogen(n-1) ⇌ ADP + Glycogen | cytosol | 2.4.1.21 | - | -
1,4-alpha-glucan branching enzyme (glycogen -> bglycogen) | Glycogen ⇌ branching glycogen | cytosol | 2.4.1.18 | - | -
fatty-acid--CoA ligase (n-C26:0), peroxisomal | ATP + CoA + H+ + hexacosanoate → PPi + AMP + Hexacosanoyl-CoA | cytosol | 6.2.1.3 | - | -
fatty-acid--CoA ligase (n-C24:0), peroxisomal | ATP + CoA + H+ + tetracosanoate → PPi + AMP + Lignoceroyl-CoA | cytosol | 6.2.1.3 | - | -
fatty-acid--CoA ligase (octadecynoate) | ATP + CoA + H+ + octadecynoate → PPi + AMP + Octadecynoyl-CoA | cytosol | 6.2.1.3 | - | -
NADH dehydrogenase, mitochondrial | NADH + H+ + Ubiquinone-6 → NAD + Ubiquinol-6 | cytosol | 1.6.99.3 | - | -
biotin synthase | S + Dethiobiotin → 2 H+ + BIOT | cytosol | 2.8.1.6 | - | -
mevalonate kinase (gtp) | GTP + Mevalonic acid → GDP + 5-phosphomevalonate | cytosol | 2.7.1.36 | - | -
cytosine 5-methyltransferase | S-Adenosyl-L-methionine + Cytosine → S-Adenosyl-homocysteine + H+ + 5-Methylcytosine | cytosol | 2.1.1.37 | - | -
dihydroxy-acid dehydratase (2,3-dihydroxy-3-methylpentanoate) | 2,3-Dihydroxy-3-methylvalerate → H2O + (R)-2-Oxo-3-methylpentanoate | cytosol | 4.2.1.9 | - | -
alpha-amylase | Starch ⇌ Dextrin | cytosol | 3.2.1.1 | - | -
alpha-N-arabinofuranosidase | 2 H2O + Arabinan ⇌ 3 L-Arabinose | cytosol | 3.2.1.55 | - | -
3-phytase | H2O + Phytate → Phosphate + H+ + Inositol 1,3,4,5,6-pentakisphosphate | cytosol | 3.1.3.8 | - | -
Salicin 6-phosphate glucohydrolase | H2O + Salicin-6P → D-glucose-6-phosphate + Saligenin | cytosol | 3.2.1.86 | - | -
xylan 1,4-beta-xylosidase | H2O + 1,4-beta-D-Xylan ⇌ Xylose | cytosol | 3.2.1.37 | - | -
fatty-acid--CoA ligase (Iso-C16:1) | ATP + CoA + Fatty acid (Iso-C16:1) → PPi + AMP + Iso-C16:1 CoA | cytosol | 6.2.1.3 | - | -
fatty-acid--CoA ligase (anteiso-C17:1) | ATP + CoA + Fatty acid (Anteiso-C17:1) → PPi + AMP + Anteiso-C17:1 CoA | cytosol | 6.2.1.3 | - | -
fatty-acid--CoA ligase (Iso-C17:1) | ATP + CoA + Fatty acid (Iso-C17:1) → PPi + AMP + Iso-C17:1 CoA | cytosol | 6.2.1.3 | - | -
dCMP deaminase (CMP) | H2O + CMP + H+ → NH3 + UMP | cytosol | 3.5.4.12 | - | -
NAD kinase (GTP) | NAD + GTP → NADP + GDP | cytosol | 2.7.1.23 | - | -
NAD kinase (dGTP) | NAD + dGTP → NADP + dGDP | cytosol | 2.7.1.23 | - | -
NAD kinase (dTTP) | NAD + TTP → NADP + dTDP | cytosol | 2.7.1.23 | - | -
cob(I)alamin adenosyltransferase | H2O + ATP + Cbl ⇌ Phosphate + PPi + Calomide | cytosol | 2.5.1.17 | - | -
CDP-glycerol:poly(glycerophosphate) glycerophosphotransferase | 45 CDPglycerol + N-Acetyl-beta-D-mannosaminyl-1,4-N-acetyl-D- glucosaminyldiphosphoundecaprenol → 45 CMP + Prenol-45n teichoic acid | cytosol | 2.7.8.12 | - | -
isoheptadecanoyl-Diacylglycerol kinase | ATP + 1,2-Diisoheptadecanoyl-sn-glycerol → ADP + 1,2-diisoheptadecanoyl-sn-glycerol 3-phosphate | cytosol | 2.7.1.107 | - | -
anteisoheptadecanoyl-Diacylglycerol kinase | ATP + 1,2-Dianteisoheptadecanoyl-sn-glycerol → ADP + 1,2-dianteisoheptadecanoyl-sn-glycerol 3-phosphate | cytosol | 2.7.1.107 | - | -
isotetradecanoyl-Diacylglycerol kinase | ATP + 1,2-Diisotetradecanoyl-sn-glycerol → ADP + 1,2-diisotetradecanoyl-sn-glycerol 3-phosphate | cytosol | 2.7.1.107 | - | -
isopentadecanoyl-Diacylglycerol kinase | ATP + 1,2-Diisopentadecanoyl-sn-glycerol → ADP + 1,2-diisopentadecanoyl-sn-glycerol 3-phosphate | cytosol | 2.7.1.107 | - | -
anteisopentadecanoyl-Diacylglycerol kinase | ATP + 1,2-Dianteisopentadecanoyl-sn-glycerol → ADP + 1,2-dianteisopentadecanoyl-sn-glycerol 3-phosphate | cytosol | 2.7.1.107 | - | -
isohexadecanoyl-Diacylglycerol kinase | ATP + 1,2-Diisohexadecanoyl-sn-glycerol → ADP + 1,2-diisohexadecanoyl-sn-glycerol 3-phosphate | cytosol | 2.7.1.107 | - | -
palmitoyl-lipoteichoic acid synthesis (n=24), linked, unsubstituted | 24 CDPglycerol + Diglucosyl-1,2 dipalmitoylglycerol → 24 CMP + Palmitoyllipoteichoic acid (n=24), linked, unsubstituted | cytosol | 2.7.8.12 | - | -
myristoyl-lipoteichoic acid synthesis (n=24), linked, unsubstituted | 24 CDPglycerol + Diglucosyl-1,2 dimyristoylglycerol → 24 CMP + Myristoyllipoteichoic acid (n=24), linked, unsubstituted | cytosol | 2.7.8.12 | - | -
stearoyl-lipoteichoic acid synthesis (n=24), linked, unsubstituted | 24 CDPglycerol + Diglucosyl-1,2 distearoylglycerol → 24 CMP + Stearoyllipoteichoic acid (n=24), linked, unsubstituted | cytosol | 2.7.8.12 | - | -
isoheptadecanoyl-lipoteichoic acid synthesis (n=24), linked, unsubstituted | 24 CDPglycerol + Diglucosyl-1,2 diisoheptadecanoylglycerol → 24 CMP + Isoheptadecanoyllipoteichoic acid (n=24), linked, unsubstituted | cytosol | 2.7.8.12 | - | -
anteisoheptadecanoyl-lipoteichoic acid synthesis (n=24), linked, unsubstituted | 24 CDPglycerol + Diglucosyl-1,2 dianteisoheptadecanoylglycerol → 24 CMP + Anteisoheptadecanoyllipoteichoic acid (n=24), linked, unsubstituted | cytosol | 2.7.8.12 | - | -
isotetradecanoyl-lipoteichoic acid synthesis (n=24), linked, unsubstituted | 24 CDPglycerol + Diglucosyl-1,2 diisotetradecanoylglycerol → 24 CMP + Isotetradecanoyllipoteichoic acid (n=24), linked, unsubstituted | cytosol | 2.7.8.12 | - | -
isopentadecanoyl-lipoteichoic acid synthesis (n=24), linked, unsubstituted | 24 CDPglycerol + Diglucosyl-1,2 diisopentadecanoylglycerol → 24 CMP + Isopentadecanoyllipoteichoic acid (n=24), linked, unsubstituted | cytosol | 2.7.8.12 | - | -
anteisopentadecanoyl-lipoteichoic acid synthesis (n=24), linked, unsubstituted | 24 CDPglycerol + Diglucosyl-1,2 dianteisopentadecanoylglycerol → 24 CMP + Anteisopentadecanoyllipoteichoic acid (n=24), linked, unsubstituted | cytosol | 2.7.8.12 | - | -
isohexadecanoyl-lipoteichoic acid synthesis (n=24), linked, unsubstituted | 24 CDPglycerol + Diglucosyl-1,2 diisohexadecanoylglycerol → 24 CMP + Isohexadecanoyllipoteichoic acid (n=24), linked, unsubstituted | cytosol | 2.7.8.12 | - | -
fatty-acid--CoA ligase (Iso-C14:0) | ATP + CoA + H+ + fa1 → PPi + AMP + Iso-C14:0 CoA | cytosol | 6.2.1.3 | - | -
fatty-acid--CoA ligase (anteiso-C15:0) | ATP + CoA + H+ + fa4 → PPi + AMP + Anteiso-C15:0 CoA | cytosol | 6.2.1.3 | - | -
fatty-acid--CoA ligase (Iso-C15:0) | ATP + CoA + H+ + fa3 → PPi + AMP + Iso-C15:0 CoA | cytosol | 6.2.1.3 | - | -
fatty-acid--CoA ligase (Iso-C16:0) | ATP + CoA + H+ + fa6 → PPi + AMP + Iso-C16:0 CoA | cytosol | 6.2.1.3 | - | -
fatty-acid--CoA ligase (anteiso-C17:0) | ATP + CoA + H+ + fa12 → PPi + AMP + Anteiso-C17:0 CoA | cytosol | 6.2.1.3 | - | -
fatty-acid--CoA ligase (Iso-C17:0) | ATP + CoA + H+ + fa11 → PPi + AMP + Iso-C17:0 CoA | cytosol | 6.2.1.3 | - | -
Ferrochelatase | Protoporphyrin + Iron(II) mycobactin T ⇌ Heme + 2 H+ + mycobactin T | cytosol | - | - | -
ferrochelatase | Fe2+ + Protoporphyrin ⇌ Heme + 2 H+ | cytosol | - | - | -
Mycobactin Fe transfer | Iron(II) mycobactin T ⇌ Fe2+ + mycobactin T | cytosol | - | - | -
3-dehydroquinate dehydratase | 5-Dehydroquinate → H2O + 5-Dehydroshikimate | cytosol | - | - | -
Shikimate:NADP+ 5-oxidoreductase | NADPH + H+ + 5-Dehydroshikimate → NADP + Shikimate | cytosol | 1.1.1.25 | - | -
S-Adenosyl-L-methionine:tRNA (uracil-5-)-methyltransferase | S-Adenosyl-L-methionine + tRNA uridine → S-Adenosyl-homocysteine + H+ + tRNA containing thymine | cytosol | 2.1.1.35 | - | -
S-Adenosyl-L-methionine:tRNA (guanine-N1-)-methyltransferase | S-Adenosyl-L-methionine + tRNA guanine → S-Adenosyl-homocysteine + H+ + tRNA containing N1-methylguanine | cytosol | 2.1.1.31 | - | -
S-Adenosyl-L-methionine:tRNA (guanine-N7-)-methyltransferase | S-Adenosyl-L-methionine + tRNA guanine → S-Adenosyl-homocysteine + tRNA containing N7-methylguanine | cytosol | 2.1.1.33 | - | -
4-(phosphonooxy)threonine:NAD oxidoreductase | NAD + 4-(Phosphonooxy)-threonine ⇌ NADH + CO2 + 3-Amino-2-oxopropyl phosphate | cytosol | 1.1.1.262 | - | -
S-Adenosyl-L-methionine:tRNA (uracil-5-)-methyltransferase | S-Adenosyl-L-methionine + tRNA UpsiC → S-Adenosyl-homocysteine + H+ + tRNA TpsiC | cytosol | 2.1.1.35 | - | -
adenine phosphoribosyltransferase | PPi + AICAR ⇌ PRPP + C04051 | cytosol | 2.4.2.7 | - | -
3-Hydroxybutyryl-CoA-hydratase | H2O + Crotonyl-CoA ⇌ 3-Hydroxybutyryl-CoA | cytosol | - | - | -
3-Hydroxybutyryl-CoA-reductase | NAD + 3-Hydroxybutyryl-CoA ⇌ NADH + H+ + Acetoacetyl-CoA | cytosol | - | - | -
ferredoxin-NADP reductase | NADP + H+ + ferrodoxin (reduced form 4:2) ⇌ NADPH + ferrodoxin (oxidized form 4:2) | cytosol | 1.18.1.2 | - | -
D-lactate dehydrogenase | D-Lactate + Menaquinone 7 → Pyruvate + mql7 | cytosol | 1.1.2.4 | - | -
D-lactate dehydrogenase | D-Lactate + methylmenaquinone 7 → Pyruvate + methymenaquinol 7 | cytosol | 1.1.2.4 | - | -
NADH dehydrogenase (methylmenaquinone7 & no proton) | NADH + H+ + methylmenaquinone 7 → NAD + methymenaquinol 7 | cytosol | 1.6.99.3 | - | -
proline oxidase | L-Proline + Ubiquinone-8 → H+ + 1-Pyrroline-5-carboxylate + Ubiquinol-8 | cytosol | 1.5.1.2 | - | -
Spermidine dehydrogenase | 4-Aminobutanal + 1,3-Propanediamine + FADH2 → H2O + FAD + Spermidine | cytosol | - | - | -
Peptidoglycan subunit synthesis | 2 Undecaprenyl-diphospho-N-acetylmuramoyl--N-acetylglucosamine-L-ala-D-glu-meso-2-6-diaminopimeloyl-D-ala-D-ala → 2 H+ + 2 Bactoprenyl diphosphate + two linked disacharide pentapeptide murein units (uncrosslinked, middle of chain) | cytosol | - | - | -
ATP:N-acetyl-D-hexosamine 1-phosphotransferase | ATP + N-Acetyl-D-hexosamine ⇌ ADP + N-Acetyl-alpha-D-hexosamine 1-phosphate | cytosol | 2.7.1.162 | - | -
[enzyme]-S-sulfanylcysteine:tRNA-uridine sulfurtransferase(ATP-hydrolysing) | ATP + tRNA uridine + C15812 ⇌ PPi + AMP + C15811 + tRNA containing s2U | cytosol | 2.8.1.4 | - | -
3-sulfolactate:NAD+ oxidoreductase | NADH + H+ + 3-Sulfopyruvate ⇌ NAD + 3-Sulfolactate | cytosol | 1.1.1.272 | - | -
ATP:[protein]-L-tyrosine O-phosphotransferase (receptor-type) | ATP + Protein tyrosine → ADP + Protein tyrosine phosphate | cytosol | 2.7.10.1, 2.7.10.2, 2.7.12.1, 2.7.12.2 | - | -
Protein-tyrosine-phosphate phosphohydrolase | H2O + Protein tyrosine phosphate → Phosphate + H+ + Protein tyrosine | cytosol | 3.1.3.48 | - | -